One subsystem of KBase model GCF_000294715.1, a genome-scale metabolic model of Bartonella quintana RM-11: 21 reactions and 4 genes.
The model file names no subsystems; reactions are grouped by the subsystem or pathway that their identifiers have in BiGG, VMH, KEGG or MetaCyc, so a group may be only a fragment of its pathway.

reaction | equation | compartment | EC | gene rule | PMID
hydrogenobyrinic-acid-a,c-diamide:cobalt cobalt-ligase (ADP-forming) | H2O + ATP + Co2+ + Hydrogenobyrinate diamide <-> ADP + Phosphate + 2 H+ + Cob(II)yrinate diamide | cytosol | 6.6.1.2 | RM11_RS06390 or RM11_RS06395 | -
ATP:cobinamide Cobeta-adenosyltransferase | ATP + H+ + Cobinamide -> Triphosphate + Adenosyl cobinamide | cytosol | 2.5.1.17 | - | -
Adenosyl cobinamide kinase | ATP + Adenosyl cobinamide -> ADP + H+ + Adenosyl cobinamide phosphate | cytosol | 2.7.1.156 | - | -
Adenosyl cobinamide phosphate guanyltransferase | GTP + Adenosyl cobinamide phosphate -> PPi + H+ + Adenosylcobinamide-GDP | cytosol | 2.7.7.62 | - | -
Adenosylcobalamin 5'-phosphate synthase | alpha-Ribazole + Adenosylcobinamide-GDP -> H+ + GMP + Calomide | cytosol | 2.7.8.26 | - | -
Protoporphyrinogen-IX:oxygen oxidoreductase | 3 O2 + 2 ProtoporphyrinogenIX -> 6 H2O + 2 Protoporphyrin | cytosol | 1.3.3.4 | - | -
protoheme ferro-lyase (protoporphyrin-forming) | Protoporphyrin + Fe2+ -> Heme + 2 H+ | cytosol | 4.99.1.1 | - | -
protoheme IX farnesyltransferase | H2O + Heme + Farnesyldiphosphate <-> PPi + H+ + hemeO | cytosol | 2.5.1.- | RM11_RS01840 | -
Fe(II):oxygen oxidoreductase | 2 H2O + 4 fe3 -> O2 + 4 H+ + 4 Fe2+ | cytosol | 1.16.3.1 | - | -
S-Adenosyl-L-methionine:uroporphyrin-III C-methyltransferase | Sirohydrochlorin + Fe2+ -> 2 H+ + Siroheme | cytosol | 4.99.1.4 | - | -
Nicotinate-nucleotide:dimethylbenzimidazole phospho-D-ribosyltransferase | Nicotinate ribonucleotide + Dimethylbenzimidazole -> H+ + Niacin + alpha-Ribazole 5'-phosphate | cytosol | 2.4.2.21 | - | -
alpha-ribazole 5-phosphate phosphatase | H2O + alpha-Ribazole 5'-phosphate -> Phosphate + alpha-Ribazole | cytosol | 3.1.3.73 | - | -
L-Glutamate:tRNA(Glu) ligase (AMP-forming) | ATP + L-Glutamate + tRNA-Glu -> PPi + AMP + H+ + L-Glutamyl-tRNA-Glu | cytosol | 6.1.1.17, 6.1.1.24 | RM11_RS03430 | -
L-glutamate-semialdehyde: NADP+ oxidoreductase(L-glutamyl-tRNA(Glu)-forming) | NADPH + H+ + L-Glutamyl-tRNA-Glu -> NADP + L-Glutamate1-semialdehyde + tRNA-Glu | cytosol | 1.2.1.70 | - | -
(S)-4-Amino-5-oxopentanoate 4,5-aminomutase | L-Glutamate1-semialdehyde -> 5-Aminolevulinate | cytosol | 5.4.3.8 | - | -
5-aminolevulinate hydro-lyase (adding 5-aminolevulinate and cyclizing; porphobilinogen-forming) | 2 5-Aminolevulinate -> 2 H2O + H+ + Porphobilinogen | cytosol | 4.2.1.24 | - | -
porphobilinogen:(4-[2-carboxyethyl]-3-[carboxymethyl]pyrrol-2-yl)methyltransferase (hydrolysing) | H2O + 4 Porphobilinogen -> 4 NH3 + Hydroxymethylbilane | cytosol | 2.5.1.61, 4.3.1.8 | - | -
Hydroxymethylbilane hydro-lyase(cyclizing) | Hydroxymethylbilane -> H2O + UroporphyrinogenIII | cytosol | 4.2.1.75 | - | -
Uroporphyrinogen-III carboxy-lyase | 4 H+ + UroporphyrinogenIII -> 4 CO2 + CoproporphyrinogenIII | cytosol | 4.1.1.37 | - | -
S-Adenosyl-L-methionine:uroporphyrin-III C-methyltransferase | 2 S-Adenosyl-L-methionine + UroporphyrinogenIII -> 2 S-Adenosyl-homocysteine + H+ + Precorrin 2 | cytosol | 2.1.1.107 | - | -
S-Adenosyl-L-methionine:uroporphyrin-III C-methyltransferase | NAD + Precorrin 2 -> NADH + 2 H+ + Sirohydrochlorin | cytosol | 1.3.1.76 | - | -

Subsystem: Porphyrin and chlorophyll metabolism